One subsystem of AGORA2 Klebsiella pneumoniae UHKPC40, a genome-scale metabolic model of Klebsiella pneumoniae UHKPC40, version 2.01: 492 reactions (part 1 of 2).
Reactions are grouped by the subsystem they have in other AGORA2 strains.

1. (S)-propane-1,2-diol diffusion extracellular to periplasm
   (S)-propane-1,2-diol [extracellular] ⇌ (S)-propane-1,2-diol [periplasm]

2. S-Propane-1,2-diol facilitated transport, periplasmatic
   (S)-propane-1,2-diol [periplasm] ⇌ (S)-propane-1,2-diol [cytoplasm]

3. Propane-1,3-diol diffusion extracellular to periplasm
   Propane-1,3-diol [extracellular] ⇌ Propane-1,3-diol [periplasm]

4. 1,3-propanediol transporter via diffusion, periplasmatic
   Propane-1,3-diol [periplasm] ⇌ Propane-1,3-diol [cytoplasm]

5. 1,5-Diaminopentane diffusion extracellular to periplasm
   1,5-Diaminopentane [extracellular] ⇌ 1,5-Diaminopentane [periplasm]

6. Lysine/Cadaverine antiporter, periplasmatic
   1,5-Diaminopentane [cytoplasm] + proton [periplasm] + L-lysine [periplasm] ⇌ 1,5-Diaminopentane [periplasm] + proton [cytoplasm] + L-lysine [cytoplasm]

7. L-lysine reversible transport via proton symport, periplasmatic
   proton [periplasm] + L-lysine [periplasm] ⇌ proton [cytoplasm] + L-lysine [cytoplasm]

8. L-lysine transport out via proton antiport (cytoplasm to extracellular), periplasmatic
   proton [periplasm] + L-lysine [cytoplasm] → proton [cytoplasm] + L-lysine [periplasm]

9. L-lysine diffusion extracellular to periplasm
   L-lysine [extracellular] ⇌ L-lysine [periplasm]

10. 1,5-Diaminopentane (cadaverine) export, periplasmatic
   1,5-Diaminopentane [cytoplasm] → 1,5-Diaminopentane [periplasm]

11. 2-Demethylmenaquinone 8 diffusion extracellular to periplasm
   2-Demethylmenaquinone 8 [extracellular] ⇌ 2-Demethylmenaquinone 8 [periplasm]

12. 2-Demethylmenaquinone 8 uptake via ABC transporter, periplasmatic
   2-Demethylmenaquinone 8 [periplasm] + ATP [cytoplasm] + Water [cytoplasm] → 2-Demethylmenaquinone 8 [cytoplasm] + ADP [cytoplasm] + proton [cytoplasm] + hydrogenphosphate [cytoplasm]

13. 2-Hydroxyphenylacetate diffusion extracellular to periplasm
   2-Hydroxyphenylacetate [extracellular] ⇌ 2-Hydroxyphenylacetate [periplasm]

14. 2-Hydroxyphenylacetate transport in via proton symport reversible, periplasmatic
   2-Hydroxyphenylacetate [periplasm] + proton [periplasm] ⇌ 2-Hydroxyphenylacetate [cytoplasm] + proton [cytoplasm]

15. (3,4-dihydroxyphenyl)acetate diffusion extracellular to periplasm
   (3,4-dihydroxyphenyl)acetate [extracellular] ⇌ (3,4-dihydroxyphenyl)acetate [periplasm]

16. (3,4-dihydroxyphenyl)acetate transport in via proton symport reversible, periplasmatic
   (3,4-dihydroxyphenyl)acetate [periplasm] + proton [periplasm] ⇌ (3,4-dihydroxyphenyl)acetate [cytoplasm] + proton [cytoplasm]

17. L-dopa diffusion extracellular to periplasm
   L-dopa [extracellular] ⇌ L-dopa [periplasm]

18. L-Dopa/Dopamine antiport, periplasmatic
   L-dopa [periplasm] + Dopamine [cytoplasm] ⇌ L-dopa [cytoplasm] + Dopamine [periplasm]

19. Dopamine diffusion extracellular to periplasm
   Dopamine [extracellular] ⇌ Dopamine [periplasm]

20. 3-Hydroxyphenylacetate diffusion extracellular to periplasm
   3-Hydroxyphenylacetate [extracellular] ⇌ 3-Hydroxyphenylacetate [periplasm]

21. 3-Hydroxyphenylacetate transport in via proton symport reversible, periplasmatic
   3-Hydroxyphenylacetate [periplasm] + proton [periplasm] ⇌ 3-Hydroxyphenylacetate [cytoplasm] + proton [cytoplasm]

22. 4-Aminobutanoate diffusion extracellular to periplasm
   4-Aminobutanoate [extracellular] ⇌ 4-Aminobutanoate [periplasm]

23. Transport of 4-Aminobutyrate  via Proton Symport, Reversible, periplasmatic
   4-Aminobutanoate [periplasm] + proton [periplasm] ⇌ 4-Aminobutanoate [cytoplasm] + proton [cytoplasm]

24. (4-hydroxyphenyl)acetaldehyde diffusion extracellular to periplasm
   (4-hydroxyphenyl)acetaldehyde [extracellular] ⇌ (4-hydroxyphenyl)acetaldehyde [periplasm]

25. (4-hydroxyphenyl)acetaldehyde transport in via proton symport reversible, periplasmatic
   (4-hydroxyphenyl)acetaldehyde [periplasm] + proton [periplasm] ⇌ (4-hydroxyphenyl)acetaldehyde [cytoplasm] + proton [cytoplasm]

26. 5-aminosalicylic acid (Mesalamine) diffusion extracellular to periplasm
   5-Aminosalicylic Acid (Mesalamine) [extracellular] ⇌ 5-Aminosalicylic Acid (Mesalamine) [periplasm]

27. 5-aminosalicylic acid permease, periplasmatic
   5-Aminosalicylic Acid (Mesalamine) [periplasm] ⇌ 5-Aminosalicylic Acid (Mesalamine) [cytoplasm]

28. 5-Fluorouracil diffusion extracellular to periplasm
   5-Fluorouracil [extracellular] ⇌ 5-Fluorouracil [periplasm]

29. 5-Fluorouracil transport via Faciliated Diffusion, periplasmatic
   5-Fluorouracil [periplasm] ⇌ 5-Fluorouracil [cytoplasm]

30. 7-Aminoclonazepam diffusion extracellular to periplasm
   7-Aminoclonazepam [extracellular] ⇌ 7-Aminoclonazepam [periplasm]

31. L-arabinitol diffusion extracellular to periplasm
   L-arabinitol [extracellular] ⇌ L-arabinitol [periplasm]

32. L-Arabitol Transport in via Proton Symporter, periplasmatic
   L-arabinitol [periplasm] + proton [periplasm] ⇌ L-arabinitol [cytoplasm] + proton [cytoplasm]

33. N-Acetyl-5-Aminosalicylic Acid permease, periplasmatic
   N-Acetyl-5-Aminosalicylic Acid [cytoplasm] ⇌ N-Acetyl-5-Aminosalicylic Acid [periplasm]

34. N-Acetyl-5-Aminosalicylic Acid diffusion extracellular to periplasm
   N-Acetyl-5-Aminosalicylic Acid [extracellular] ⇌ N-Acetyl-5-Aminosalicylic Acid [periplasm]

35. acetaldehyde diffusion extracellular to periplasm
   Acetaldehyde [extracellular] ⇌ Acetaldehyde [periplasm]

36. Acetaldehyde Reversible Transport, periplasmatic
   Acetaldehyde [periplasm] ⇌ Acetaldehyde [cytoplasm]

37. N-acetyl-D-glucosamine diffusion extracellular to periplasm
   N-acetyl-D-glucosamine [extracellular] ⇌ N-acetyl-D-glucosamine [periplasm]

38. N-Acetyl-D-glucosamine transport via PEP:Pyr PTS, periplasmatic
   N-acetyl-D-glucosamine [periplasm] + Phosphoenolpyruvate [cytoplasm] → N-acetyl-D-glucosamine 6-phosphate(2-) [cytoplasm] + Pyruvate [cytoplasm]

39. N-Acetylisoniazid permease, periplasmatic
   N-Acetylisoniazid [cytoplasm] ⇌ N-Acetylisoniazid [periplasm]

40. N-Acetylisoniazid diffusion extracellular to periplasm
   N-Acetylisoniazid [extracellular] ⇌ N-Acetylisoniazid [periplasm]

41. (R)-Acetoin diffusion extracellular to periplasm
   (R)-Acetoin [extracellular] ⇌ (R)-Acetoin [periplasm]

42. R acetoin diffusion, periplasmatic
   (R)-Acetoin [periplasm] ⇌ (R)-Acetoin [cytoplasm]

43. acetate diffusion extracellular to periplasm
   Acetate [extracellular] ⇌ Acetate [periplasm]

44. acetate transporter, periplasmatic
   Acetate [periplasm] ⇌ Acetate [cytoplasm]

45. Adenosine diffusion extracellular to periplasm
   Adenosine [extracellular] ⇌ Adenosine [periplasm]

46. Adenosine Transport Cnt3, periplasmatic
   Adenosine [periplasm] + proton [periplasm] ⇌ Adenosine [cytoplasm] + proton [cytoplasm]

47. Adenosylcobalamin diffusion extracellular to periplasm
   Adenosylcobalamin [extracellular] ⇌ Adenosylcobalamin [periplasm]

48. Adenosylcobalamin transport via ABC system, periplasmatic
   Adenosylcobalamin [periplasm] + ATP [cytoplasm] + Water [cytoplasm] → Adenosylcobalamin [cytoplasm] + ADP [cytoplasm] + proton [cytoplasm] + hydrogenphosphate [cytoplasm]

49. Release of B12 by SIMPle Diffusion, periplasmatic
   Adenosylcobalamin [cytoplasm] → Adenosylcobalamin [periplasm]

50. 2-Oxoglutarate diffusion extracellular to periplasm
   2-Oxoglutarate [extracellular] ⇌ 2-Oxoglutarate [periplasm]

51. 2-oxoglutarate reversible transport via symport, periplasmatic
   2-Oxoglutarate [periplasm] + proton [periplasm] ⇌ 2-Oxoglutarate [cytoplasm] + proton [cytoplasm]

52. L-alanyl-L-aspartate diffusion extracellular to periplasm
   L-alanyl-L-aspartate [extracellular] ⇌ L-alanyl-L-aspartate [periplasm]

53. L-alanyl-L-aspartate transport via ABC system, periplasmatic
   L-alanyl-L-aspartate [periplasm] + ATP [cytoplasm] + Water [cytoplasm] → ADP [cytoplasm] + L-alanyl-L-aspartate [cytoplasm] + proton [cytoplasm] + hydrogenphosphate [cytoplasm]

54. L-alanyl-L-glutamine diffusion extracellular to periplasm
   L-alanyl-L-glutamine [extracellular] ⇌ L-alanyl-L-glutamine [periplasm]

55. L-alanyl-L-glutamine transport via ABC system, periplasmatic
   L-alanyl-L-glutamine [periplasm] + ATP [cytoplasm] + Water [cytoplasm] → ADP [cytoplasm] + L-alanyl-L-glutamine [cytoplasm] + proton [cytoplasm] + hydrogenphosphate [cytoplasm]

56. L-alanyl-L-glutamate diffusion extracellular to periplasm
   L-alanyl-L-glutamate [extracellular] ⇌ L-alanyl-L-glutamate [periplasm]

57. L-alanyl-L-glutamate transport via ABC system, periplasmatic
   L-alanyl-L-glutamate [periplasm] + ATP [cytoplasm] + Water [cytoplasm] → ADP [cytoplasm] + L-alanyl-L-glutamate [cytoplasm] + proton [cytoplasm] + hydrogenphosphate [cytoplasm]

58. L-alanylglycine diffusion extracellular to periplasm
   L-alanylglycine [extracellular] ⇌ L-alanylglycine [periplasm]

59. L-alanylglycine transport via ABC system, periplasmatic
   L-alanylglycine [periplasm] + ATP [cytoplasm] + Water [cytoplasm] → ADP [cytoplasm] + L-alanylglycine [cytoplasm] + proton [cytoplasm] + hydrogenphosphate [cytoplasm]

60. L-alanyl-L-histidine diffusion extracellular to periplasm
   L-alanyl-L-histidine [extracellular] ⇌ L-alanyl-L-histidine [periplasm]

61. L-alanyl-L-histidine transport via ABC system, periplasmatic
   L-alanyl-L-histidine [periplasm] + ATP [cytoplasm] + Water [cytoplasm] → ADP [cytoplasm] + L-alanyl-L-histidine [cytoplasm] + proton [cytoplasm] + hydrogenphosphate [cytoplasm]

62. L-alanyl-L-leucine diffusion extracellular to periplasm
   L-alanyl-L-leucine [extracellular] ⇌ L-alanyl-L-leucine [periplasm]

63. L-alanyl-L-leucine transport via ABC system, periplasmatic
   L-alanyl-L-leucine [periplasm] + ATP [cytoplasm] + Water [cytoplasm] → ADP [cytoplasm] + L-alanyl-L-leucine [cytoplasm] + proton [cytoplasm] + hydrogenphosphate [cytoplasm]

64. L-alanyl-L-threonine diffusion extracellular to periplasm
   L-alanyl-L-threonine [extracellular] ⇌ L-alanyl-L-threonine [periplasm]

65. L-alanyl-L-threonine transport via ABC system, periplasmatic
   L-alanyl-L-threonine [periplasm] + ATP [cytoplasm] + Water [cytoplasm] → ADP [cytoplasm] + L-alanyl-L-threonine [cytoplasm] + proton [cytoplasm] + hydrogenphosphate [cytoplasm]

66. D-alanine diffusion extracellular to periplasm
   D-alanine [extracellular] ⇌ D-alanine [periplasm]

67. D-Alanine Transport via Proton Symport, periplasmatic
   D-alanine [periplasm] + proton [periplasm] ⇌ D-alanine [cytoplasm] + proton [cytoplasm]

68. L-alanine diffusion extracellular to periplasm
   L-alanine [extracellular] ⇌ L-alanine [periplasm]

69. Transport of Alanine via Pat4, periplasmatic
   L-alanine [periplasm] ⇌ L-alanine [cytoplasm]

70. L-alanine transport in via proton symport, periplasmatic
   L-alanine [periplasm] + proton [periplasm] → L-alanine [cytoplasm] + proton [cytoplasm]

71. Allantoin diffusion extracellular to periplasm
   Allantoin [extracellular] ⇌ Allantoin [periplasm]

72. Allatoin transport in via proton symport, periplasmatic
   Allantoin [periplasm] + proton [periplasm] ⇌ Allantoin [cytoplasm] + proton [cytoplasm]

73. 7-Amino Nitrozepam diffusion extracellular to periplasm
   7-Amino Nitrozepam [extracellular] ⇌ 7-Amino Nitrozepam [periplasm]

74. Arabinotriose diffusion extracellular to periplasm
   Arabinotriose [extracellular] ⇌ Arabinotriose [periplasm]

75. L-arabinose diffusion extracellular to periplasm
   L-arabinose [extracellular] ⇌ L-arabinose [periplasm]

76. L-arabinose transport via ABC system, periplasmatic, EC 3.6.3.17
   L-arabinose [periplasm] + ATP [cytoplasm] + Water [cytoplasm] → ADP [cytoplasm] + L-arabinose [cytoplasm] + proton [cytoplasm] + hydrogenphosphate [cytoplasm]

77. Arbutin diffusion extracellular to periplasm
   Arbutin [extracellular] ⇌ Arbutin [periplasm]

78. arbutin transport via PEP:Pyr PTS, periplasmatic
   Arbutin [periplasm] + Phosphoenolpyruvate [cytoplasm] → Arbutin 6-phosphate [cytoplasm] + Pyruvate [cytoplasm]

79. L-arginine diffusion extracellular to periplasm
   L-arginine [extracellular] ⇌ L-arginine [periplasm]

80. Y+Lat2 Utilized Transport, periplasmatic
   L-arginine [periplasm] + Ornithine [cytoplasm] ⇌ L-arginine [cytoplasm] + Ornithine [periplasm]

81. ornithine transport via ABC system, periplasmatic, EC 3.6.3.21
   ATP [cytoplasm] + Water [cytoplasm] + Ornithine [periplasm] → ADP [cytoplasm] + proton [cytoplasm] + Ornithine [cytoplasm] + hydrogenphosphate [cytoplasm]

82. Ornithine diffusion extracellular to periplasm
   Ornithine [extracellular] ⇌ Ornithine [periplasm]

83. arsenite diffusion extracellular to periplasm
   arsenite [extracellular] ⇌ arsenite [periplasm]

84. arsenite transport via diffusion, periplasmatic
   arsenite [periplasm] ⇌ arsenite [cytoplasm]

85. arsenate diffusion extracellular to periplasm
   arsenate [extracellular] ⇌ arsenate [periplasm]

86. Arsenate transport via permease, periplasmatic
   arsenate [periplasm] ⇌ arsenate [cytoplasm]

87. L-aspartate diffusion extracellular to periplasm
   L-aspartate [extracellular] ⇌ L-aspartate [periplasm]

88. L-aspartate transport via ABC system, periplasmatic, EC 3.6.3.21
   L-aspartate [periplasm] + ATP [cytoplasm] + Water [cytoplasm] → ADP [cytoplasm] + L-aspartate [cytoplasm] + proton [cytoplasm] + hydrogenphosphate [cytoplasm]

89. Aspartate transport via proton symport (2 H) irreversible, periplasmatic
   L-aspartate [periplasm] + 2 proton [periplasm] → L-aspartate [cytoplasm] + 2 proton [cytoplasm]

90. L-asparate transport via proton symport (3 H), periplasmatic
   L-aspartate [periplasm] + 3 proton [periplasm] → L-aspartate [cytoplasm] + 3 proton [cytoplasm]

91. (R)-3-hydroxybutyrate diffusion extracellular to periplasm
   (R)-3-hydroxybutyrate [extracellular] ⇌ (R)-3-hydroxybutyrate [periplasm]

92. Transport of (R)-3-hydroxybutanoate [extraorganism-cytosol](passive), periplasmatic
   (R)-3-hydroxybutyrate [periplasm] ⇌ (R)-3-hydroxybutyrate [cytoplasm]

93. R 2 3 Butanediol diffusion extracellular to periplasm
   R R 2 3 Butanediol [extracellular] ⇌ R R 2 3 Butanediol [periplasm]

94. R R butanediol transport inout via diffusion reversible, periplasmatic
   R R 2 3 Butanediol [cytoplasm] ⇌ R R 2 3 Butanediol [periplasm]

95. butanesulfonate diffusion extracellular to periplasm
   butanesulfonate [extracellular] ⇌ butanesulfonate [periplasm]

96. butanesulfonate transport via ABC system, periplasmatic
   ATP [cytoplasm] + butanesulfonate [periplasm] + Water [cytoplasm] → ADP [cytoplasm] + butanesulfonate [cytoplasm] + proton [cytoplasm] + hydrogenphosphate [cytoplasm]

97. Benzamide transport via proton symport, periplasm
   Benzamide [periplasm] + proton [periplasm] ⇌ Benzamide [cytoplasm] + proton [cytoplasm]

98. beta-glucuronidase reaction product export Benzoate, periplasmatic
   benzoate [cytoplasm] → benzoate [periplasm]

99. benzoate diffusion extracellular to periplasm
   benzoate [extracellular] ⇌ benzoate [periplasm]

100. chenodeoxycholate diffusion extracellular to periplasm
   chenodeoxycholate [extracellular] ⇌ chenodeoxycholate [periplasm]

101. calcium(2+) diffusion extracellular to periplasm, EC 3.6.3.8
   calcium(2+) [extracellular] ⇌ calcium(2+) [periplasm]

102. Calcium transport via proton antiport, irreversible, periplasmatic
   calcium(2+) [periplasm] + proton [cytoplasm] → calcium(2+) [cytoplasm] + proton [periplasm]

103. Cob(I)alamin diffusion extracellular to periplasm
   Cob(I)alamin [extracellular] ⇌ Cob(I)alamin [periplasm]

104. Cob(1)alamin transport via ABC system, periplasmatic, EC 3.6.3.33
   ATP [cytoplasm] + Cob(I)alamin [periplasm] + Water [cytoplasm] → ADP [cytoplasm] + Cob(I)alamin [cytoplasm] + proton [cytoplasm] + hydrogenphosphate [cytoplasm]

105. Cobalamin secretion, periplasmatic
   Cob(I)alamin [cytoplasm] → Cob(I)alamin [periplasm]

106. Cob(II)alamin diffusion extracellular to periplasm
   Cob(II)alamin [extracellular] ⇌ Cob(II)alamin [periplasm]

107. Cob(II)alamin transport via ABC system, periplasmatic
   ATP [cytoplasm] + Cob(II)alamin [periplasm] + Water [cytoplasm] → ADP [cytoplasm] + Cob(II)alamin [cytoplasm] + proton [cytoplasm] + hydrogenphosphate [cytoplasm]

108. cadmium transport out via ABC system, periplasmatic
   ATP [cytoplasm] + Cadmium [cytoplasm] + Water [cytoplasm] → ADP [cytoplasm] + Cadmium [periplasm] + proton [cytoplasm] + hydrogenphosphate [cytoplasm]

109. Cadmium diffusion extracellular to periplasm
   Cadmium [extracellular] ⇌ Cadmium [periplasm]

110. cellobiose diffusion extracellular to periplasm
   cellobiose [extracellular] ⇌ cellobiose [periplasm]

111. cellobiose transport via PEPPyr PTS, periplasmatic
   cellobiose [periplasm] + Phosphoenolpyruvate [cytoplasm] → 6-Phospho-beta-D-glucosyl-(1,4)-D-glucose [cytoplasm] + Pyruvate [cytoplasm]

112. L-cysteinylglycine diffusion extracellular to periplasm
   L-cysteinylglycine [extracellular] ⇌ L-cysteinylglycine [periplasm]

113. L-cysteinylglycine transport via ABC system, periplasmatic
   ATP [cytoplasm] + L-cysteinylglycine [periplasm] + Water [cytoplasm] → ADP [cytoplasm] + L-cysteinylglycine [cytoplasm] + proton [cytoplasm] + hydrogenphosphate [cytoplasm]

114. Chloramphenicol diffusion extracellular to periplasm
   Chloramphenicol [extracellular] ⇌ Chloramphenicol [periplasm]

115. Cholate diffusion extracellular to periplasm
   Cholate [extracellular] ⇌ Cholate [periplasm]

116. Choline diffusion extracellular to periplasm
   Choline [extracellular] ⇌ Choline [periplasm]

117. choline transport via proton symport, reversible, periplasmatic
   Choline [periplasm] + proton [periplasm] ⇌ Choline [cytoplasm] + proton [cytoplasm]

118. Citrate diffusion extracellular to periplasm
   Citrate [extracellular] ⇌ Citrate [periplasm]

119. citrate transport in via proton symport, periplasmatic
   Citrate [periplasm] + proton [periplasm] → Citrate [cytoplasm] + proton [cytoplasm]

120. iron (III) dicitrate transport via ABC system, periplasmatic
   ATP [cytoplasm] + 2 Citrate [periplasm] + Fe3+ [periplasm] + Water [cytoplasm] → ADP [cytoplasm] + 2 Citrate [cytoplasm] + Fe3+ [cytoplasm] + proton [cytoplasm] + hydrogenphosphate [cytoplasm]

121. Chloride diffusion extracellular to periplasm
   Chloride [extracellular] ⇌ Chloride [periplasm]

122. Major Facilitator(MFS) TCDB:2.A.1.14.6, periplasmatic
   Chloride [periplasm] ⇌ Chloride [cytoplasm]

123. carbon dioxide diffusion extracellular to periplasm
   Carbon dioxide [extracellular] ⇌ Carbon dioxide [periplasm]

124. CO2 Transporter via Diffusion, periplasmatic
   Carbon dioxide [periplasm] ⇌ Carbon dioxide [cytoplasm]

125. Co2+ diffusion extracellular to periplasm
   Co2+ [extracellular] ⇌ Co2+ [periplasm]

126. cobalt transport in/out via permease (no H+), periplasmatic
   Co2+ [cytoplasm] ⇌ Co2+ [periplasm]

127. cytosine diffusion extracellular to periplasm
   cytosine [extracellular] ⇌ cytosine [periplasm]

128. cytosine transport in via proton symport, periplasmatic
   cytosine [periplasm] + proton [periplasm] → cytosine [cytoplasm] + proton [cytoplasm]

129. Cu2+ diffusion extracellular to periplasm
   Cu2+ [extracellular] ⇌ Cu2+ [periplasm]

130. Copper transport via ABC system, periplasmatic
   ATP [cytoplasm] + Cu2+ [periplasm] + Water [cytoplasm] → ADP [cytoplasm] + Cu2+ [cytoplasm] + proton [cytoplasm] + hydrogenphosphate [cytoplasm]

131. Copper export via ATPase, periplasmatic
   ATP [cytoplasm] + Cu2+ [cytoplasm] + Water [cytoplasm] → ADP [cytoplasm] + Cu2+ [periplasm] + proton [cytoplasm] + hydrogenphosphate [cytoplasm]

132. Cytidine diffusion extracellular to periplasm
   Cytidine [extracellular] ⇌ Cytidine [periplasm]

133. Cytidine Transport in via Proton Symport, Reversible, periplasmatic
   Cytidine [periplasm] + proton [periplasm] ⇌ Cytidine [cytoplasm] + proton [cytoplasm]

134. Clonazepam diffusion extracellular to periplasm
   Clonazepam [extracellular] ⇌ Clonazepam [periplasm]

135. diacetyl transport out via proton antiport, periplasmatic
   Diacetyl [cytoplasm] + proton [periplasm] → Diacetyl [periplasm] + proton [cytoplasm]

136. Diacetyl diffusion extracellular to periplasm
   Diacetyl [extracellular] ⇌ Diacetyl [periplasm]

137. 2-deoxyadenosine diffusion extracellular to periplasm
   2-deoxyadenosine [extracellular] ⇌ 2-deoxyadenosine [periplasm]

138. deoxyadenosine transport in via proton symport reversible, periplasmatic
   2-deoxyadenosine [periplasm] + proton [periplasm] ⇌ 2-deoxyadenosine [cytoplasm] + proton [cytoplasm]

139. deoxycholic acid diffusion extracellular to periplasm
   deoxycholic acid [extracellular] ⇌ deoxycholic acid [periplasm]

140. Deoxycytidine diffusion extracellular to periplasm
   Deoxycytidine [extracellular] ⇌ Deoxycytidine [periplasm]

141. deoxycytidine transport in via proton symport reversible, periplasmatic
   Deoxycytidine [periplasm] + proton [periplasm] ⇌ Deoxycytidine [cytoplasm] + proton [cytoplasm]

142. Gemcitabine diffusion extracellular to periplasm
   Gemcitabine [extracellular] ⇌ Gemcitabine [periplasm]

143. Cytidine Deaminase (Gemcitabine), periplasmatic
   Gemcitabine + Water + proton → 2,2-Difluorodeoxyuridine + Ammonium  (periplasm)

144. 2,2-Difluorodeoxyuridine diffusion extracellular to periplasm
   2,2-Difluorodeoxyuridine [extracellular] ⇌ 2,2-Difluorodeoxyuridine [periplasm]

145. glycochenodeoxycholate diffusion extracellular to periplasm
   glycochenodeoxycholate [extracellular] ⇌ glycochenodeoxycholate [periplasm]

146. Deoxyguanosine diffusion extracellular to periplasm
   Deoxyguanosine [extracellular] ⇌ Deoxyguanosine [periplasm]

147. deoxyguanosine transport in via proton symport, periplasmatic
   Deoxyguanosine [periplasm] + proton [periplasm] → Deoxyguanosine [cytoplasm] + proton [cytoplasm]

148. 2,3-dihydroxicinnamic acid diffusion extracellular to periplasm
   2,3-dihydroxicinnamic acid [extracellular] ⇌ 2,3-dihydroxicinnamic acid [periplasm]

149. 2,3-dihydroxicinnamic acid transport in via proton symport reversible, periplasmatic
   2,3-dihydroxicinnamic acid [periplasm] + proton [periplasm] ⇌ 2,3-dihydroxicinnamic acid [cytoplasm] + proton [cytoplasm]

150. 3-(2,3-Dihydroxyphenyl)propanoate diffusion extracellular to periplasm
   3-(2,3-Dihydroxyphenyl)propanoate [extracellular] ⇌ 3-(2,3-Dihydroxyphenyl)propanoate [periplasm]

151. 3-(2,3-Dihydroxyphenyl)propanoate transport in via proton symport reversible, periplasmatic
   3-(2,3-Dihydroxyphenyl)propanoate [periplasm] + proton [periplasm] ⇌ 3-(2,3-Dihydroxyphenyl)propanoate [cytoplasm] + proton [cytoplasm]

152. Deoxyinosine diffusion extracellular to periplasm
   Deoxyinosine [extracellular] ⇌ Deoxyinosine [periplasm]

153. deoxyinosine transport in via proton symport, periplasmatic
   Deoxyinosine [periplasm] + proton [periplasm] → Deoxyinosine [cytoplasm] + proton [cytoplasm]

154. Dimethyl sulfoxide diffusion extracellular to periplasm
   Dimethyl sulfoxide [extracellular] ⇌ Dimethyl sulfoxide [periplasm]

155. Dimethyl sulfide diffusion extracellular to periplasm
   Dimethyl sulfide [extracellular] ⇌ Dimethyl sulfide [periplasm]

156. 2-deoxy-D-ribose diffusion extracellular to periplasm
   2-deoxy-D-ribose [extracellular] ⇌ 2-deoxy-D-ribose [periplasm]

157. Deoxyribose transport via ABC system, periplasmatic
   ATP [cytoplasm] + 2-deoxy-D-ribose [periplasm] + Water [cytoplasm] → ADP [cytoplasm] + 2-deoxy-D-ribose [cytoplasm] + proton [cytoplasm] + hydrogenphosphate [cytoplasm]

158. Deoxyuridine diffusion extracellular to periplasm
   Deoxyuridine [extracellular] ⇌ Deoxyuridine [periplasm]

159. deoxyuridine transport in via proton symport, periplasmatic
   Deoxyuridine [periplasm] + proton [periplasm] → Deoxyuridine [cytoplasm] + proton [cytoplasm]

160. etha[c] diffusion extracellular to periplasm
   Ethanolamine [extracellular] ⇌ Ethanolamine [periplasm]

161. Ethanolamine transport in via proton symport, periplasmatic
   Ethanolamine [periplasm] + proton [periplasm] → Ethanolamine [cytoplasm] + proton [cytoplasm]

162. ethanesulfonate diffusion extracellular to periplasm
   ethanesulfonate [extracellular] ⇌ ethanesulfonate [periplasm]

163. ethanesulfonate transport via ABC system, periplasmatic
   ATP [cytoplasm] + ethanesulfonate [periplasm] + Water [cytoplasm] → ADP [cytoplasm] + ethanesulfonate [cytoplasm] + proton [cytoplasm] + hydrogenphosphate [cytoplasm]

164. ethanol diffusion extracellular to periplasm
   Ethanol [extracellular] ⇌ Ethanol [periplasm]

165. ethanol reversible transport via proton symport, periplasmatic
   Ethanol [periplasm] + proton [periplasm] ⇌ Ethanol [cytoplasm] + proton [cytoplasm]

166. formaldehyde diffusion extracellular to periplasm
   formaldehyde [extracellular] ⇌ formaldehyde [periplasm]

167. Free Diffusion, periplasmatic
   formaldehyde [periplasm] ⇌ formaldehyde [cytoplasm]

168. 5-Fluorocytosine diffusion extracellular to periplasm
   5-Fluorocytosine [extracellular] ⇌ 5-Fluorocytosine [periplasm]

169. 5-fluorocytosine transport via Faciliated Diffusion, periplasmatic
   5-Fluorocytosine [periplasm] ⇌ 5-Fluorocytosine [cytoplasm]

170. Fe2+ diffusion extracellular to periplasm
   Fe2+ [extracellular] ⇌ Fe2+ [periplasm]

171. iron (II) transport via ABC system, periplasmatic
   ATP [cytoplasm] + Fe2+ [periplasm] + Water [cytoplasm] → ADP [cytoplasm] + Fe2+ [cytoplasm] + proton [cytoplasm] + hydrogenphosphate [cytoplasm]

172. Fe3+ diffusion extracellular to periplasm
   Fe3+ [extracellular] ⇌ Fe3+ [periplasm]

173. iron (III) transport via ABC system, periplasmatic, EC 3.6.3.30
   ATP [cytoplasm] + Fe3+ [periplasm] + Water [cytoplasm] → ADP [cytoplasm] + Fe3+ [cytoplasm] + proton [cytoplasm] + hydrogenphosphate [cytoplasm]

174. iron III transport, periplasmatic
   Fe3+ [periplasm] → Fe3+ [cytoplasm]

175. Ferrichrome diffusion extracellular to periplasm
   Ferrichrome [extracellular] ⇌ Ferrichrome [periplasm]

176. Ferrichrome transport via ABC module, periplasmatic, EC 3.6.3.34
   ATP [cytoplasm] + Ferrichrome [periplasm] + Water [cytoplasm] → ADP [cytoplasm] + Ferrichrome [cytoplasm] + proton [cytoplasm] + hydrogenphosphate [cytoplasm]

177. Formate diffusion extracellular to periplasm
   Formate [extracellular] ⇌ Formate [periplasm]

178. formate transport in via proton symport, periplasmatic
   Formate [periplasm] + proton [periplasm] ⇌ Formate [cytoplasm] + proton [cytoplasm]

179. D-Fructose diffusion extracellular to periplasm
   D-Fructose [extracellular] ⇌ D-Fructose [periplasm]

180. D-fructose transport via PEP:Pyr PTS, periplasmatic
   D-Fructose [periplasm] + Phosphoenolpyruvate [cytoplasm] → D-Fructose 1-phosphate [cytoplasm] + Pyruvate [cytoplasm]

181. Transport of D-Fructose via Uniport, periplasmatic
   D-Fructose [periplasm] ⇌ D-Fructose [cytoplasm]

182. L-Fucose 1-phosphate diffusion extracellular to periplasm
   L-Fucose 1-phosphate [extracellular] ⇌ L-Fucose 1-phosphate [periplasm]

183. Fucose 1-phosphate transport via phosphate antiport, periplasmatic
   L-Fucose 1-phosphate [periplasm] + 2 hydrogenphosphate [cytoplasm] ⇌ L-Fucose 1-phosphate [cytoplasm] + 2 hydrogenphosphate [periplasm]

184. L-fucose diffusion extracellular to periplasm
   L-fucose [extracellular] ⇌ L-fucose [periplasm]

185. L-fucose transport via proton symport (2 per proton), periplasmatic
   2 L-fucose [periplasm] + proton [periplasm] ⇌ 2 L-fucose [cytoplasm] + proton [cytoplasm]

186. Fumarate diffusion extracellular to periplasm
   Fumarate [extracellular] ⇌ Fumarate [periplasm]

187. Fumarate transport via proton symport (2 H), periplasmatic
   Fumarate [periplasm] + 2 proton [periplasm] → Fumarate [cytoplasm] + 2 proton [cytoplasm]

188. Fumarate transport via diffusion, periplasmatic
   Fumarate [cytoplasm] ⇌ Fumarate [periplasm]

189. D-Glucose 6-phosphate diffusion extracellular to periplasm
   D-Glucose 6-phosphate [extracellular] ⇌ D-Glucose 6-phosphate [periplasm]

190. Glucose-6-phosphate transport via phosphate antiport, periplasmatic
   D-Glucose 6-phosphate [periplasm] + 2 hydrogenphosphate [cytoplasm] → D-Glucose 6-phosphate [cytoplasm] + 2 hydrogenphosphate [periplasm]

191. D-Galactonate diffusion extracellular to periplasm
   D-Galactonate [extracellular] ⇌ D-Galactonate [periplasm]

192. D-galactonate transport via proton symport, reversible, periplasmatic
   D-Galactonate [periplasm] + proton [periplasm] ⇌ D-Galactonate [cytoplasm] + proton [cytoplasm]

193. D-Galactarate diffusion extracellular to periplasm
   D-Galactarate [extracellular] ⇌ D-Galactarate [periplasm]

194. galactarate transport in via proton symport, periplasmatic
   D-Galactarate [periplasm] + proton [periplasm] ⇌ D-Galactarate [cytoplasm] + proton [cytoplasm]

195. galactitol diffusion extracellular to periplasm
   galactitol [extracellular] ⇌ galactitol [periplasm]

196. Galactitol transport via PEP:Pyr PTS, periplasmatic
   galactitol [periplasm] + Phosphoenolpyruvate [cytoplasm] → Galactitol 1-phosphate [cytoplasm] + Pyruvate [cytoplasm]

197. galacturonate transport in via proton symport, periplasmatic
   D-Galacturonate [cytoplasm] + proton [cytoplasm] ⇌ D-Galacturonate [periplasm] + proton [periplasm]

198. D-Galacturonate diffusion extracellular to periplasm
   D-Galacturonate [extracellular] ⇌ D-Galacturonate [periplasm]

199. D-Galactose diffusion extracellular to periplasm
   D-Galactose [extracellular] ⇌ D-Galactose [periplasm]

200. D-galactose transport via ABC system, periplasmatic, EC 3.6.3.17
   ATP [cytoplasm] + D-Galactose [periplasm] + Water [cytoplasm] → ADP [cytoplasm] + D-Galactose [cytoplasm] + proton [cytoplasm] + hydrogenphosphate [cytoplasm]

201. Galactose Transport (Uniport), periplasmatic
   D-Galactose [periplasm] ⇌ D-Galactose [cytoplasm]

202. D-Galactose Transport via Proton Symport, periplasmatic
   D-Galactose [periplasm] + 2 proton [periplasm] → D-Galactose [cytoplasm] + 2 proton [cytoplasm]

203. D-Glucosamine diffusion extracellular to periplasm
   D-Glucosamine [extracellular] ⇌ D-Glucosamine [periplasm]

204. D-glucosamine transport via PEP:Pyr PTS, periplasmatic
   D-Glucosamine [periplasm] + Phosphoenolpyruvate [cytoplasm] → D-Glucosamine 6-phosphate [cytoplasm] + Pyruvate [cytoplasm]

205. Glycocholate diffusion extracellular to periplasm
   glycocholate [extracellular] ⇌ glycocholate [periplasm]

206. D-gluconate diffusion extracellular to periplasm
   D-gluconate [extracellular] ⇌ D-gluconate [periplasm]

207. D-gluconate transport via proton symport, reversible, periplasmatic
   D-gluconate [periplasm] + proton [periplasm] ⇌ D-gluconate [cytoplasm] + proton [cytoplasm]

208. D-glucarate(2-) diffusion extracellular to periplasm
   D-glucarate(2-) [extracellular] ⇌ D-glucarate(2-) [periplasm]

209. glucarate transport in via proton symport, periplasmatic
   D-glucarate(2-) [periplasm] + proton [periplasm] ⇌ D-glucarate(2-) [cytoplasm] + proton [cytoplasm]

210. D-glucuronate diffusion extracellular to periplasm
   D-glucuronate [extracellular] ⇌ D-glucuronate [periplasm]

211. glucuronate transport in via proton symport, periplasmatic
   D-glucuronate [periplasm] + proton [periplasm] ⇌ D-glucuronate [cytoplasm] + proton [cytoplasm]

212. D-glucose diffusion extracellular to periplasm
   D-glucose [extracellular] ⇌ D-glucose [periplasm]

213. D-glucose transport via ABC system, periplasmatic, EC 3.6.3.17
   ATP [cytoplasm] + D-glucose [periplasm] + Water [cytoplasm] → ADP [cytoplasm] + D-glucose [cytoplasm] + proton [cytoplasm] + hydrogenphosphate [cytoplasm]

214. D-glucose transport via PEP:Pyr PTS, periplasmatic
   D-glucose [periplasm] + Phosphoenolpyruvate [cytoplasm] → D-Glucose 6-phosphate [cytoplasm] + Pyruvate [cytoplasm]

215. D-glucose transport in via proton symport, periplasmatic
   D-glucose [periplasm] + proton [periplasm] → D-glucose [cytoplasm] + proton [cytoplasm]

216. L-glutamine diffusion extracellular to periplasm
   L-glutamine [extracellular] ⇌ L-glutamine [periplasm]

217. L-glutamine transport via ABC system, periplasmatic, EC 3.6.3.21
   ATP [cytoplasm] + L-glutamine [periplasm] + Water [cytoplasm] → ADP [cytoplasm] + L-glutamine [cytoplasm] + proton [cytoplasm] + hydrogenphosphate [cytoplasm]

218. L-glutamate diffusion extracellular to periplasm
   L-glutamate [extracellular] ⇌ L-glutamate [periplasm]

219. L-glutamate transport via ABC system, periplasmatic, EC 3.6.3.21
   ATP [cytoplasm] + L-glutamate [periplasm] + Water [cytoplasm] → ADP [cytoplasm] + L-glutamate [cytoplasm] + proton [cytoplasm] + hydrogenphosphate [cytoplasm]

220. L-glutamate transport via proton symport, reversible, periplasmatic
   L-glutamate [periplasm] + proton [periplasm] ⇌ L-glutamate [cytoplasm] + proton [cytoplasm]

221. Major Facilitator (Mfs) Tcdb:2.A.18.6.3, periplasmatic
   L-glutamate [periplasm] + Sodium [periplasm] → L-glutamate [cytoplasm] + Sodium [cytoplasm]

222. Glycyl-L-asparagine diffusion extracellular to periplasm
   Glycyl-L-asparagine [extracellular] ⇌ Glycyl-L-asparagine [periplasm]

223. Glycyl-L-asparagine transport via ABC system, periplasmatic
   ATP [cytoplasm] + Glycyl-L-asparagine [periplasm] + Water [cytoplasm] → ADP [cytoplasm] + Glycyl-L-asparagine [cytoplasm] + proton [cytoplasm] + hydrogenphosphate [cytoplasm]

224. Glycyl-L-aspartate diffusion extracellular to periplasm
   Glycyl-L-aspartate [extracellular] ⇌ Glycyl-L-aspartate [periplasm]

225. Glycyl-L-aspartate transport via ABC system, periplasmatic
   ATP [cytoplasm] + Glycyl-L-aspartate [periplasm] + Water [cytoplasm] → ADP [cytoplasm] + Glycyl-L-aspartate [cytoplasm] + proton [cytoplasm] + hydrogenphosphate [cytoplasm]

226. glycine betaine diffusion extracellular to periplasm
   glycine betaine [extracellular] ⇌ glycine betaine [periplasm]

227. Glycine betaine transport via ABC system, periplasmatic
   ATP [cytoplasm] + glycine betaine [periplasm] + Water [cytoplasm] → ADP [cytoplasm] + glycine betaine [cytoplasm] + proton [cytoplasm] + hydrogenphosphate [cytoplasm]

228. Glycine betaine transport via proton symport, reversible, periplasmatic
   glycine betaine [periplasm] + proton [periplasm] ⇌ glycine betaine [cytoplasm] + proton [cytoplasm]

229. Glycerol 3-phosphate diffusion extracellular to periplasm
   Glycerol 3-phosphate [extracellular] ⇌ Glycerol 3-phosphate [periplasm]

230. sn-Glycerol 3-phosphate transport via ABC system, periplasmatic, EC 3.6.3.20
   ATP [cytoplasm] + Glycerol 3-phosphate [periplasm] + Water [cytoplasm] → ADP [cytoplasm] + Glycerol 3-phosphate [cytoplasm] + proton [cytoplasm] + hydrogenphosphate [cytoplasm]

231. glycerol-3-phosphate transport in via proton symport irreversible, periplasmatic
   Glycerol 3-phosphate [periplasm] + proton [periplasm] → Glycerol 3-phosphate [cytoplasm] + proton [cytoplasm]

232. Gly-Cys diffusion extracellular to periplasm
   Gly-Cys [extracellular] ⇌ Gly-Cys [periplasm]

233. Gly-Cys ABC transporter, periplasmatic
   ATP [cytoplasm] + Gly-Cys [periplasm] + Water [cytoplasm] → ADP [cytoplasm] + Gly-Cys [cytoplasm] + proton [cytoplasm] + hydrogenphosphate [cytoplasm]

234. Glycerol diffusion extracellular to periplasm
   Glycerol [extracellular] ⇌ Glycerol [periplasm]

235. Glycerol Transport via Channel, periplasmatic
   Glycerol [cytoplasm] ⇌ Glycerol [periplasm]

236. Glycyl-L-glutamine diffusion extracellular to periplasm
   Glycyl-L-glutamine [extracellular] ⇌ Glycyl-L-glutamine [periplasm]

237. Glycyl-L-glutamine transport via ABC system, periplasmatic
   ATP [cytoplasm] + Glycyl-L-glutamine [periplasm] + Water [cytoplasm] → ADP [cytoplasm] + Glycyl-L-glutamine [cytoplasm] + proton [cytoplasm] + hydrogenphosphate [cytoplasm]

238. Glycyl-L-glutamate diffusion extracellular to periplasm
   Glycyl-L-glutamate [extracellular] ⇌ Glycyl-L-glutamate [periplasm]

239. Glycyl-L-glutamate transport via ABC system, periplasmatic
   ATP [cytoplasm] + Glycyl-L-glutamate [periplasm] + Water [cytoplasm] → ADP [cytoplasm] + Glycyl-L-glutamate [cytoplasm] + proton [cytoplasm] + hydrogenphosphate [cytoplasm]

240. Glycylleucine diffusion extracellular to periplasm
   Glycylleucine [extracellular] ⇌ Glycylleucine [periplasm]

241. Transport of Glycylleucine by the Apical Pept1 Amino Acid Transporters, periplasmatic
   Glycylleucine [periplasm] + proton [periplasm] → Glycylleucine [cytoplasm] + proton [cytoplasm]

242. Glycyl-L-methionine diffusion extracellular to periplasm
   Glycyl-L-methionine [extracellular] ⇌ Glycyl-L-methionine [periplasm]

243. Glycyl-L-methionine transport via ABC system, periplasmatic
   ATP [cytoplasm] + Glycyl-L-methionine [periplasm] + Water [cytoplasm] → ADP [cytoplasm] + Glycyl-L-methionine [cytoplasm] + proton [cytoplasm] + hydrogenphosphate [cytoplasm]

244. Glycylphenylalanine diffusion extracellular to periplasm
   Glycylphenylalanine [extracellular] ⇌ Glycylphenylalanine [periplasm]

245. Glycyl-L-phenylalanine transport via ABC system, periplasmatic
   ATP [cytoplasm] + Glycylphenylalanine [periplasm] + Water [cytoplasm] → ADP [cytoplasm] + Glycylphenylalanine [cytoplasm] + proton [cytoplasm] + hydrogenphosphate [cytoplasm]

Subsystem: Transport, periplasmatic